De Novo Triacylglycerol Biosynthesis TG(i-22:0/i-13:0/17:0) (PW167122)

Organism: Bos taurus
Category: Metabolic
Propagated by homology from PW043040

Description:
A triglyceride (TG, triacylglycerol, TAG, or triacylglyceride) is an ester derived from glycerol and three fatty acids. Triglycerides are the main constituents of body fat in humans and other animals, as well as vegetable fat. They are also present in the blood to enable the bidirectional transference of adipose fat and blood glucose from the liver, and are a major component of human skin oils. (Wikipedia) De novo biosynthesis of triglycerides is also known as the phosphatidic acid pathway, and it is mainly associated with the liver and adipose tissue. All membrane-localized enzymes are coloured dark green in the image. First, dihydroxyacetone phosphate (or glycerone phosphate) from glycolysis is used by the cytosolic enzyme glycerol-3-phosphate dehydrogenase [NAD(+)] to synthesize sn-glycerol 3-phosphate. Second, the mitochondrial outer membrane enzyme glycerol-3-phosphate acyltransferase esterifies an acyl-group to the sn-1 position of sn-glycerol 3-phosphate to form 1-acyl-sn-glycerol 3-phosphate (lysophosphatidic acid or LPA). The next three steps are localized to the endoplasmic reticulum membrane. The enzyme 1-acyl-sn-glycerol-3-phosphate acyltransferase converts LPA into phosphatidic acid (1,2-diacyl-sn-glycerol 3-phosphate) by esterifying an acyl-group to the sn-2 position of the glycerol backbone. Next, magnesium-dependent phosphatidate phosphatase catalyzes the conversion of phosphatidic acid into diacylglycerol. Last, the enzyme diacylglycerol O-acyltransferase synthesizes triacylglycerol from diacylglycerol and a fatty acyl-CoA.

Reactions among these elements:
1. Dihydroxyacetone phosphate + NADH => Glycerol 3-phosphate + NAD; enzyme: Glycerol-3-phosphate dehydrogenase [NAD(+)], cytoplasmic (GPD1)
2. Isodocosanoyl-CoA + Glycerol 3-phosphate => Coenzyme A + LysoPA(i-22:0/0:0); enzyme: Glycerol-3-phosphate acyltransferase (GNPAT)
3. LysoPA(i-22:0/0:0) + Isotridecanoyl-CoA => Coenzyme A + PA(i-22:0/i-13:0); enzyme: 1-Acyl-sn-glycerol-3-phosphate acyltransferase (AGPAT1)
4. PA(i-22:0/i-13:0) + Water => DG(i-22:0/i-13:0/0:0) + Phosphate; enzyme: Phosphatidate phosphatase
5. DG(i-22:0/i-13:0/0:0) + Heptadecanoyl-CoA => TG(i-22:0/i-13:0/17:0) + Coenzyme A; enzyme: Diacylglycerol O-acyltransferase

Proteins:
Glycerol-3-phosphate dehydrogenase [NAD(+)], cytoplasmic (GPD1, Q5EA88)

Metabolites:
Coenzyme A; DG(i-22:0/i-13:0/0:0); Dihydroxyacetone phosphate; Glycerol 3-phosphate; Heptadecanoyl-CoA; Hydrogen Ion; Isodocosanoyl-CoA; Isotridecanoyl-CoA; LysoPA(i-22:0/0:0); NAD; NADH; PA(i-22:0/i-13:0); Phosphate; TG(i-22:0/i-13:0/17:0); Water